m1GEM (ssbio/Alveolar-Macrophage): Cholesterol metabolism
Organism: Homo sapiens
49 reactions and 29 genes.

1. acetyl-CoA:acetoacetyl-CoA C-acetyltransferase (thioester-hydrolysing, carboxymethyl-forming), EC 2.3.3.10
   acetoacetyl-CoA + acetyl-CoA + H2O -> CoA + H+ + HMG-CoA  (cytosol)
   Genes: HMGCS1
   Evidence: PMID 7913309, 11087424, 11108725, 1358203, 7893153

2. ATP:(R)-5-diphosphomevalonate carboxy-lyase (adding ATP, EC 4.1.1.33
   (R)-5-diphosphomevalonate + ATP -> ADP + CO2 + isopentenyl-pPP + Pi  (cytosol)
   Genes: MVD
   Evidence: PMID 8626466, 11108725, 12121718, 12520181, 12736493, 12913254, 14972328, 15467276, 17180682, 9375384

3. Dimethylallyl-diphosphate:isopentenyl-diphosphate dimethylallyltranstransferase, EC 2.5.1.1, 2.5.1.10, 2.5.1.29
   dimethylallyl-PP + isopentenyl-pPP -> geranyl-PP + PPi  (cytosol)
   Genes: GGPS1 or FDPS
   Evidence: PMID 10026212, 9741684, 16684881, 11108725, 12121718, 17180682, 7295734, 8119922, 8188698

4. Geranyl-diphosphate:isopentenyl-diphosphate geranyltrans-transferase, EC 2.5.1.1, 2.5.1.10, 2.5.1.29
   geranyl-PP + isopentenyl-pPP -> farnesyl-PP + PPi  (cytosol)
   Genes: GGPS1 or FDPS
   Evidence: PMID 10026212, 9741684, 16684881, 11108725, 12121718, 17180682, 7295734, 8119922, 8188698

5. MAR01531, EC 1.14.13.15
   H+ + NADH + O2 + provitamin D3 -> 27alpha-hydroxy-7-dehydrocholesterol + H2O + NAD+  (cytosol)
   Genes: CYP27A1
   Evidence: PMID 11254748, 12581873

6. MAR01570, EC 1.3.1.72
   H+ + NADPH + zymosterol -> cholestenol + NADP+  (cytosol)
   Genes: DHCR24
   Evidence: PMID 12162789, 9291139, 9638657

7. (S)-3-hydroxy-3-methylglutaryl-CoA acetoacetate-lyase (acetyl-CoA-forming), EC 4.1.3.4
   HMG-CoA -> acetoacetate + acetyl-CoA  (mitochondria)
   Genes: HMGCL
   Evidence: PMID 8440722, 164460

8. Acetoacetate:CoA ligase (AMP-forming), EC 6.2.1.16
   acetoacetate + ATP + CoA -> acetoacetyl-CoA + AMP + PPi  (mitochondria)
   Genes: AACS
   Evidence: PMID 4073493

9. acetyl-CoA:acetyl-CoA C-acetyltransferase, EC 2.3.1.9
   acetoacetyl-CoA + CoA <-> 2 acetyl-CoA  (peroxisome)
   Genes: ACAT2
   Evidence: PMID 10064897, 10806397, 1121274, 11330060, 15733928, 1679347, 16927236, 17236799, 1735445, 1979337, 3194209, 6131897, 6378901, 7911016, 8241273

10. (R)-Mevalonate:NADP+ oxidoreductase (CoA acylating), EC 1.1.1.34
   2 H+ + HMG-CoA + 2 NADPH -> (R)-mevalonate + CoA + 2 NADP+  (peroxisome)
   Genes: HMGCR
   Evidence: PMID 10698924, 11108725, 12454262, 3745272, 3883347

11. Mevalonate Kinase (ATP), EC 2.7.1.36
   (R)-mevalonate + ATP -> ADP + H+ + (R)-5-phosphomevalonate  (peroxisome)
   Genes: MVK
   Evidence: PMID 11111079

12. Phosphomevalonate Kinase, EC 2.7.4.2
   ATP + (R)-5-phosphomevalonate -> ADP + (R)-5-diphosphomevalonate  (peroxisome)
   Genes: PMVK
   Evidence: PMID 11111079

13. Diphosphomevalonate Decarboxylase, EC 4.1.1.33
   ATP + (R)-5-diphosphomevalonate -> ADP + CO2 + isopentenyl-pPP + Pi  (peroxisome)
   Genes: MVD
   Evidence: PMID 8188698

14. Dimethylallyltranstransferase, EC 2.5.1.1
   isopentenyl-pPP + dimethylallyl-PP -> PPi + geranyl-PP  (peroxisome)
   Genes: FDPS
   Evidence: PMID 8188698

15. Geranyltranstransferase, EC 2.5.1.10
   isopentenyl-pPP + geranyl-PP -> PPi + farnesyl-PP  (peroxisome)
   Genes: FDPS
   Evidence: PMID 8188698

16. Isopentenyl-Diphosphate D-Isomerase, EC 5.3.3.2
   isopentenyl-pPP <-> dimethylallyl-PP  (peroxisome)
   Genes: IDI1
   Evidence: PMID 11111079

17. Hydroxymethylglutaryl Coenzyme A Lyase, EC 4.1.3.4
   HMG-CoA -> acetyl-CoA + acetoacetate  (peroxisome)
   Genes: HMGCL
   Evidence: PMID 11111079

18. Cytochrome P450 Lanosterol 14-Alpha-Demethylase (NADP), EC 1.14.14.1
   2 H+ + lanosterol + 3 NADPH + 3 O2 -> 4,4-dimethyl-5alpha-cholesta-8,14,24-trien-3beta-ol + formate + 4 H2O + 3 NADP+  (cytosol)
   Genes: CYP4F8
   Evidence: PMID 10405341

19. Lathosterol Oxidase, EC 1.3.3.2
   H+ + NADPH + O2 + lathosterol -> 2 H2O + NADP+ + provitamin D3  (endoplasmic reticulum)
   Genes: SC5D or CYP7A1
   Evidence: PMID 10344195

20. 7-Dehydrocholesterol Reductase, EC 1.3.1.21
   H+ + NADPH + provitamin D3 -> cholesterol + NADP+  (endoplasmic reticulum)
   Genes: DHCR7
   Evidence: PMID 15670717

21. Squalene Synthase, EC 2.5.1.21
   H+ + NADPH + 2 farnesyl-PP -> NADP+ + 2 PPi + squalene  (endoplasmic reticulum)
   Genes: FDFT1
   Evidence: PMID 1318747

22. Squalene Epoxidase, Endoplasmic Reticular (NADP), EC 1.14.99.7
   H+ + NADPH + O2 + squalene -> H2O + NADP+ + squalene 2,3-oxide  (endoplasmic reticulum)
   Genes: SQLE
   Evidence: PMID 1964954

23. Lanosterol Synthase, EC 5.4.99.7
   squalene 2,3-oxide -> lanosterol  (endoplasmic reticulum)
   Genes: LSS
   Evidence: PMID 17925399, 17925400, 18830876, 18830877

24. Lanosterol, NADPH:Oxygen Oxidoreductase (14-Methyl Cleaving), EC 1.14.13.70
   2 H+ + 3 NADPH + 3 O2 + lanosterol -> formate + 4 H2O + 3 NADP+ + 4,4-dimethyl-5alpha-cholesta-8,14,24-trien-3beta-ol  (endoplasmic reticulum)
   Genes: CYP51A1
   Evidence: PMID 11969204, 7946524

25. C-14 Sterol Reductase, EC 1.3.1.70
   H+ + NADPH + 4,4-dimethyl-5alpha-cholesta-8,14,24-trien-3beta-ol -> NADP+ + 14-demethyllanosterol  (endoplasmic reticulum)
   Genes: TM7SF2
   Evidence: PMID 11969204, 16784888, 7946524

26. C-4 Sterol Methyl Oxidase (4, 4-Dimethylzymosterol), EC 4.2.1.17
   3 H+ + 3 NADPH + 3 O2 + 14-demethyllanosterol -> 4 H2O + 3 NADP+ + 4alpha-carboxy-4beta-methyl-5alpha-cholesta-8,24-dien-3beta-ol  (endoplasmic reticulum)
   Genes: MSMO1

27. C-3 Sterol Dehydrogenase (4-Methylzymosterol)
   NADP+ + 4alpha-carboxy-4beta-methyl-5alpha-cholesta-8,24-dien-3beta-ol -> CO2 + H+ + NADPH + 3-keto-4-methylzymosterol  (endoplasmic reticulum)
   Genes: NSDHL
   Evidence: PMID 10710235, 14506130

28. C-4 Methyl Sterol Oxidase
   NADP+ + O2 + 3-keto-4-methylzymosterol -> CO2 + H+ + NADPH + Zymosterol Intermediate 2  (endoplasmic reticulum)
   Genes: NSDHL

29. C-3 Sterol Keto Reductase (Zymosterol), EC 4.2.1.17
   H+ + NADPH + Zymosterol Intermediate 2 -> NADP+ + zymosterol  (endoplasmic reticulum)
   Genes: HSD17B4
   Evidence: PMID 12829805

30. 3-Beta-Hydroxysteroid-Delta (8), Delta (7)-Isomerase, EC 5.3.3.5
   zymosterol -> 5alpha-cholesta-7,24-dien-3beta-ol  (endoplasmic reticulum)
   Genes: EBP
   Evidence: PMID 10391219

31. Lathosterol Oxidase, EC 1.3.3.2
   H+ + NADPH + O2 + 5alpha-cholesta-7,24-dien-3beta-ol -> 2 H2O + NADP+ + 7-dehydrodesmosterol  (endoplasmic reticulum)
   Genes: SC5D
   Evidence: PMID 10344195

32. 7-Dehydrocholesterol Reductase, EC 1.3.1.21
   H+ + NADPH + 7-dehydrodesmosterol -> NADP+ + desmosterol  (endoplasmic reticulum)
   Genes: DHCR7
   Evidence: PMID 9465114

33. 24-Dehydrocholesterol Reductase [Precursor], EC 2.3.1.42
   FADH2 + desmosterol -> cholesterol + FAD  (endoplasmic reticulum)
   Genes: DHCR24
   Evidence: PMID 17984220, 19520779, 19520780

34. Desmosterol Reductase
   H+ + NADPH + desmosterol -> cholesterol + NADP+  (endoplasmic reticulum)
   Genes: DHCR24
   Evidence: PMID 17015489, 18216769, 6833883, 11229876

35. Lanosterol D24-Reductase, EC 1.3.1.72
   NADP+ + lathosterol <-> H+ + NADPH + 5alpha-cholesta-7,24-dien-3beta-ol  (endoplasmic reticulum)
   Genes: DHCR24
   Evidence: PMID 7946524

36. Delta24-Sterol Reductase, EC 1.3.1.72
   H+ + NADPH + zymosterol <-> NADP+ + cholestenol  (endoplasmic reticulum)
   Genes: DHCR24
   Evidence: PMID 12162789, 9291139, 9638657

37. 5Alpha-Cholest-7-En-3Beta-Ol Delta7-Delta8-Isomerase, EC 5.3.3.5
   lathosterol <-> cholestenol  (endoplasmic reticulum)
   Genes: EBP
   Evidence: PMID 10391219, 12133002, 4475632, 5810070

38. C-4 Methyl Sterol Oxidase
   NAD+ + O2 + 3-keto-4-methylzymosterol -> CO2 + H+ + NADH + Zymosterol Intermediate 2  (endoplasmic reticulum)
   Genes: MSMO1 or NSDHL

39. Hydroxysteroid (17-Beta) Dehydrogenase 7, EC 1.1.1.270
   3 H+ + NADP+ + 3-keto-4-methylzymosterol <-> NADPH + 4alpha-methylzymosterol  (endoplasmic reticulum)
   Genes: HSD17B7
   Evidence: PMID 10544267, 12732193, 12829805

40. C-3 Sterol Dehydrogenase (4-Methylzymosterol)
   NAD+ + 4alpha-carboxy-4beta-methyl-5alpha-cholesta-8,24-dien-3beta-ol -> CO2 + H+ + NADH + 3-keto-4-methylzymosterol  (endoplasmic reticulum)
   Genes: NSDHL
   Evidence: PMID 12829805

41. Farnesyl-Diphosphate:Farnesyl-Diphosphate Farnesyltransferase, EC 2.5.1.21
   2 farnesyl-PP -> PPi + presqualene-PP  (endoplasmic reticulum)
   Genes: FDFT1
   Evidence: PMID 11108725, 1527001, 17180682, 7864626, 8509416

42. Presqualene Diphosphate:Farnesyl-Diphosphate Farnesyltransferase, EC 2.5.1.21
   H+ + NADPH + presqualene-PP -> NADP+ + PPi + squalene  (endoplasmic reticulum)
   Genes: FDFT1
   Evidence: PMID 10449533, 1527001, 7864626, 8509416

43. Delta14-Sterol Reductase, EC 1.3.1.70
   H+ + NADPH + 4,4-Dimethylcholesta-8(9),14-Dien-3Beta-Ol <-> 4,4-dimethyl-5alpha-cholesta-8-en-3-beta-ol + NADP+  (cytosol)
   Genes: TM7SF2
   Evidence: PMID 11111101

44. Hydrolysis of 1-Gamma-Linolenoyl-Cholesterol, Cholesterol-Ester (18:3, Delta 6, 9, 12), EC 3.1.1.13
   H2O + 1-Gamma-Linolenoyl-Cholesterol, Cholesterol-Ester (18:3, Delta 6, 9, 12) -> cholesterol + gamma-linolenate + H+  (lysosome)
   Genes: LIPA or CEL
   Evidence: PMID 377822

45. Hydrolysis of 1-Linoleoyl-Cholesterol, Cholesterol-Ester (18:2, Delta 9, 12), EC 3.1.1.13
   H2O + 1-Linoleoyl-Cholesterol, Cholesterol-Ester (18:2, Delta 9, 12) -> cholesterol + H+ + linoleate  (lysosome)
   Genes: LIPA or CEL
   Evidence: PMID 377822

46. Hydrolysis of 1-Vaccenoyl-Cholesterol, Cholesterol-Ester (18:1, Delta 11), EC 3.1.1.13
   H2O + 1-Vaccenoyl-Cholesterol, Cholesterol-Ester (18:1, Delta 11) -> cholesterol + cis-vaccenic acid + H+  (lysosome)
   Genes: LIPA or CEL
   Evidence: PMID 377822

47. Hydrolysis of 1-Timnodnoyl-Cholesterol, Cholesterol-Ester (20:5, Delta 5, 8, 11, 14, 17), EC 3.1.1.13
   H2O + 1-Timnodnoyl-Cholesterol, Cholesterol-Ester (20:5, Delta 5,8,11,14,17) -> cholesterol + EPA + H+  (lysosome)
   Genes: LIPA or CEL
   Evidence: PMID 377822

48. Hydrolysis of Cholesteryl Arachidonate, Cholesterol-Ester (20:4, Delta 5, 8, 11, 14), EC 3.1.1.13
   H2O + Cholesteryl Arachidonate, Cholesterol-Ester (20:4, Delta 5,8,11,14) -> arachidonate + cholesterol + H+  (lysosome)
   Genes: LIPA or CEL
   Evidence: PMID 377822

49. Hydrolysis of Cholesteryl Docosahexanoate, Cholesterol-Ester (22:6, Delta 4, 7, 10, 13, 16, 19), EC 3.1.1.13
   H2O + Cholesteryl Docosahexanoate, Cholesterol-Ester (22:6, Delta 4,7,10,13,16,19) -> cholesterol + DHA + H+  (lysosome)
   Genes: LIPA or CEL
   Evidence: PMID 377822

Genes: HMGCS1, MVD, GGPS1, FDPS, CYP27A1, DHCR24, AACS, HMGCL, ACAT2, HMGCR, TM7SF2, NSDHL, HSD17B4, MSMO1, DHCR7, EBP, IDI1, CYP4F8, LSS, SC5D, CYP7A1, MVK, PMVK, SQLE, FDFT1, CYP51A1, HSD17B7, LIPA, CEL